A KEGG organism pathway
Organism: Tropheryma whipplei TW08/27 (Prokaryotes > Bacteria > Actinomycetota > Tropheryma)
Projected from a reference pathway through KEGG orthologs, so not all of it need apply to this organism.

[Reactions]
- UDP-N-acetyl-alpha-D-glucosamine => UDP-N-acetyl-3-(1-carboxyvinyl)-D-glucosamine. Phosphoenolpyruvate + UDP-N-acetyl-alpha-D-glucosamine <=> UDP-N-acetyl-3-(1-carboxyvinyl)-D-glucosamine + Orthophosphate (R00660, EC 2.5.1.7). Catalysed by UDP-N-acetylglucosamine 1-carboxyvinyltransferase: murA (TW254).
- UDP-N-acetyl-3-(1-carboxyvinyl)-D-glucosamine => UDP-N-acetylmuramate. UDP-N-acetylmuramate + NAD+ <=> UDP-N-acetyl-3-(1-carboxyvinyl)-D-glucosamine + NADH + H+ (R03191, EC 1.3.1.98). Catalysed by UDP-N-acetylmuramate dehydrogenase: murB (TW734).
- UDP-N-acetylmuramate => UDP-N-acetylmuramoyl-L-alanine. ATP + UDP-N-acetylmuramate + L-Alanine <=> ADP + Orthophosphate + UDP-N-acetylmuramoyl-L-alanine (R03193, EC 6.3.2.8). Catalysed by UDP-N-acetylmuramate--alanine ligase: murC (TW541).
- UDP-N-acetylmuramoyl-L-alanine => UDP-N-acetylmuramoyl-L-alanyl-D-glutamate. ATP + UDP-N-acetylmuramoyl-L-alanine + D-Glutamate <=> ADP + Orthophosphate + UDP-N-acetylmuramoyl-L-alanyl-D-glutamate (R02783, EC 6.3.2.9). Catalysed by UDP-N-acetylmuramoylalanine--D-glutamate ligase: murD (TW544).
- UDP-N-acetylmuramoyl-L-alanyl-gamma-D-glutamyl-L-lysine + D-Alanyl-D-alanine => UDPMurNAc(oyl-L-Ala-D-gamma-Glu-L-Lys-D-Ala-D-Ala). ATP + UDP-N-acetylmuramoyl-L-alanyl-gamma-D-glutamyl-L-lysine + D-Alanyl-D-alanine <=> ADP + Orthophosphate + UDPMurNAc(oyl-L-Ala-D-gamma-Glu-L-Lys-D-Ala-D-Ala) (R04573, EC 6.3.2.10). Catalysed by UDP-N-acetylmuramoyl-tripeptide--D-alanyl-D-alanine ligase: murF (TW547).
- UDPMurNAc(oyl-L-Ala-D-gamma-Glu-L-Lys-D-Ala-D-Ala) + di-trans,poly-cis-Undecaprenyl phosphate => MurAc(oyl-L-Ala-D-gamma-Glu-L-Lys-D-Ala-D-Ala)-diphospho-undecaprenol. UDPMurNAc(oyl-L-Ala-D-gamma-Glu-L-Lys-D-Ala-D-Ala) + di-trans,poly-cis-Undecaprenyl phosphate <=> UMP + MurAc(oyl-L-Ala-D-gamma-Glu-L-Lys-D-Ala-D-Ala)-diphospho-undecaprenol (R05629, EC 2.7.8.13). Catalysed by phospho-N-acetylmuramoyl-pentapeptide-transferase: mraY (TW546).
- MurAc(oyl-L-Ala-D-gamma-Glu-L-Lys-D-Ala-D-Ala)-diphospho-undecaprenol => Undecaprenyl-diphospho-N-acetylmuramoyl-(N-acetylglucosamine)-L-alanyl-gamma-D-glutamyl-L-lysyl-D-alanyl-D-alanine. MurAc(oyl-L-Ala-D-gamma-Glu-L-Lys-D-Ala-D-Ala)-diphospho-undecaprenol + UDP-N-acetyl-alpha-D-glucosamine <=> Undecaprenyl-diphospho-N-acetylmuramoyl-(N-acetylglucosamine)-L-alanyl-gamma-D-glutamyl-L-lysyl-D-alanyl-D-alanine + UDP (R05662, EC 2.4.1.227). Catalysed by UDP-N-acetylglucosamine--N-acetylmuramyl-(pentapeptide) pyrophosphoryl-undecaprenol N-acetylglucosamine transferase: murG (TW542).
- Undecaprenyl-diphospho-N-acetylmuramoyl-(N-acetylglucosamine)-L-alanyl-gamma-D-glutamyl-L-lysyl-D-alanyl-D-alanine => Undecaprenyl-diphospho-N-acetylmuramoyl-(N-acetylglucosamine)-L-alanyl-D-isoglutaminyl-L-lysyl-D-alanyl-D-alanine. ATP + Undecaprenyl-diphospho-N-acetylmuramoyl-(N-acetylglucosamine)-L-alanyl-gamma-D-glutamyl-L-lysyl-D-alanyl-D-alanine + Ammonia <=> ADP + Orthophosphate + Undecaprenyl-diphospho-N-acetylmuramoyl-(N-acetylglucosamine)-L-alanyl-D-isoglutaminyl-L-lysyl-D-alanyl-D-alanine (R05030, EC 6.3.5.13). Catalysed by lipid II isoglutaminyl synthase (glutamine-hydrolysing): TW264.
- UDP-N-acetylmuramoyl-L-alanyl-D-glutamate => UDP-N-acetylmuramoyl-L-alanyl-gamma-D-glutamyl-meso-2,6-diaminopimelate. ATP + UDP-N-acetylmuramoyl-L-alanyl-D-glutamate + meso-2,6-Diaminoheptanedioate <=> ADP + Orthophosphate + UDP-N-acetylmuramoyl-L-alanyl-gamma-D-glutamyl-meso-2,6-diaminopimelate (R02788, EC 6.3.2.13). Catalysed by UDP-N-acetylmuramoyl-L-alanyl-D-glutamate--2,6-diaminopimelate ligase: murE (TW545).
- UDP-N-acetylmuramoyl-L-alanyl-gamma-D-glutamyl-meso-2,6-diaminopimelate + D-Alanyl-D-alanine => UDP-N-acetylmuramoyl-L-alanyl-D-glutamyl-6-carboxy-L-lysyl-D-alanyl-D-alanine. ATP + UDP-N-acetylmuramoyl-L-alanyl-gamma-D-glutamyl-meso-2,6-diaminopimelate + D-Alanyl-D-alanine <=> ADP + Orthophosphate + UDP-N-acetylmuramoyl-L-alanyl-D-glutamyl-6-carboxy-L-lysyl-D-alanyl-D-alanine (R04617, EC 6.3.2.10). Catalysed by UDP-N-acetylmuramoyl-tripeptide--D-alanyl-D-alanine ligase: murF.
- UDP-N-acetylmuramoyl-L-alanyl-D-glutamyl-6-carboxy-L-lysyl-D-alanyl-D-alanine + di-trans,poly-cis-Undecaprenyl phosphate => Undecaprenyl-diphospho-N-acetylmuramoyl-L-alanyl-D-glutamyl-meso-2,6-diaminopimeloyl-D-alanyl-D-alanine. UDP-N-acetylmuramoyl-L-alanyl-D-glutamyl-6-carboxy-L-lysyl-D-alanyl-D-alanine + di-trans,poly-cis-Undecaprenyl phosphate <=> UMP + Undecaprenyl-diphospho-N-acetylmuramoyl-L-alanyl-D-glutamyl-meso-2,6-diaminopimeloyl-D-alanyl-D-alanine (R05630, EC 2.7.8.13). Catalysed by phospho-N-acetylmuramoyl-pentapeptide-transferase: mraY.
- Undecaprenyl-diphospho-N-acetylmuramoyl-L-alanyl-D-glutamyl-meso-2,6-diaminopimeloyl-D-alanyl-D-alanine => Undecaprenyl-diphospho-N-acetylmuramoyl-(N-acetylglucosamine)-L-alanyl-D-glutamyl-meso-2,6-diaminopimeloyl-D-alanyl-D-alanine. Undecaprenyl-diphospho-N-acetylmuramoyl-L-alanyl-D-glutamyl-meso-2,6-diaminopimeloyl-D-alanyl-D-alanine + UDP-N-acetyl-alpha-D-glucosamine <=> Undecaprenyl-diphospho-N-acetylmuramoyl-(N-acetylglucosamine)-L-alanyl-D-glutamyl-meso-2,6-diaminopimeloyl-D-alanyl-D-alanine + UDP (R05032, EC 2.4.1.227). Catalysed by UDP-N-acetylglucosamine--N-acetylmuramyl-(pentapeptide) pyrophosphoryl-undecaprenol N-acetylglucosamine transferase: murG.
- UDP-N-acetyl-3-(1-carboxyvinyl)-D-glucosamine => UDP-N-acetylmuramate. UDP-N-acetylmuramate + NADP+ <=> UDP-N-acetyl-3-(1-carboxyvinyl)-D-glucosamine + NADPH + H+ (R03192, EC 1.3.1.98). Catalysed by UDP-N-acetylmuramate dehydrogenase: murB.
- D-Alanine <=> D-Alanyl-D-alanine. ATP + 2 D-Alanine <=> ADP + Orthophosphate + D-Alanyl-D-alanine (R01150, EC 6.3.2.4). Catalysed by D-alanine-D-alanine ligase: ddlA (TW257).
- trans,trans-Farnesyl diphosphate => di-trans,poly-cis-Undecaprenyl diphosphate. trans,trans-Farnesyl diphosphate + 8 Isopentenyl diphosphate <=> di-trans,poly-cis-Undecaprenyl diphosphate + 8 Diphosphate (R06447, EC 2.5.1.31). Catalysed by undecaprenyl diphosphate synthase: uppS2 (TW486).
- di-trans,poly-cis-Undecaprenyl diphosphate => di-trans,poly-cis-Undecaprenyl phosphate. di-trans,poly-cis-Undecaprenyl diphosphate + H2O <=> di-trans,poly-cis-Undecaprenyl phosphate + Orthophosphate (R05627, EC 3.6.1.27). Catalysed by undecaprenyl-diphosphatase: upk (TW457).

[Other genes on the map]
- pbp (TW548): penicillin-binding protein [K03587; EC 3.4.16.4]
- TW787: putative penicillin-binding protein [K05364]
- TW444: putative carboxypeptidase [K07258; EC 3.4.16.4]

[Compounds on the reference map, across all species]
UDP-N-acetyl-alpha-D-glucosamine; D-Alanine; trans,trans-Farnesyl diphosphate; UDP-N-acetylmuramoyl-L-alanyl-D-glutamate; D-Alanyl-D-alanine; UDP-N-acetylmuramate; UDP-N-acetylmuramoyl-L-alanine; di-trans,poly-cis-Undecaprenyl diphosphate; UDP-N-acetyl-3-(1-carboxyvinyl)-D-glucosamine; UDPMurNAc(oyl-L-Ala-D-gamma-Glu-L-Lys-D-Ala-D-Ala); MurAc(oyl-L-Ala-D-gamma-Glu-L-Lys-D-Ala-D-Ala)-diphospho-undecaprenol; UDP-N-acetylmuramoyl-L-alanyl-gamma-D-glutamyl-meso-2,6-diaminopimelate; UDP-N-acetylmuramoyl-L-alanyl-D-glutamyl-6-carboxy-L-lysyl-D-alanyl-D-alanine; UDP-N-acetylmuramoyl-L-alanyl-gamma-D-glutamyl-L-lysine; Undecaprenyl-diphospho-N-acetylmuramoyl-(N-acetylglucosamine)-L-alanyl-gamma-D-glutamyl-L-lysyl-D-alanyl-D-alanine; Undecaprenyl-diphospho-N-acetylmuramoyl-(N-acetylglucosamine)-L-alanyl-D-isoglutaminyl-L-lysyl-D-alanyl-D-alanine; Undecaprenyl-diphospho-N-acetylmuramoyl-(N-acetylglucosamine)-L-alanyl-D-isoglutaminyl-L-lysyl-(glycyl)5-D-alanyl-D-alanine; Crosslinked peptidoglycan; Undecaprenyl-diphospho-N-acetylmuramoyl-L-alanyl-D-glutamyl-meso-2,6-diaminopimeloyl-D-alanyl-D-alanine; Undecaprenyl-diphospho-N-acetylmuramoyl-(N-acetylglucosamine)-L-alanyl-D-glutamyl-meso-2,6-diaminopimeloyl-D-alanyl-D-alanine; Undecaprenyl-diphospho-N-acetylmuramoyl-(N-acetylglucosamine)-L-alanyl-D-isoglutaminyl-L-lysyl-(glycyl)-D-alanyl-D-alanine; Undecaprenyl-diphospho-N-acetylmuramoyl-(N-acetylglucosamine)-L-alanyl-D-isoglutaminyl-L-lysyl-(glycyl)3-D-alanyl-D-alanine; Undecaprenyl-diphospho-N-acetylmuramoyl-(N-acetylglucosamine)-L-alanyl-gamma-D-glutamyl-L-lysyl-(L-alanyl-L-alanyl)-D-alanyl-D-alanine; Undecaprenyl-diphospho-N-acetylmuramoyl-(N-acetylglucosamine)-L-alanyl-gamma-D-glutamyl-L-lysyl-(L-alanyl)-D-alanyl-D-alanine; di-trans,poly-cis-Undecaprenyl phosphate; di-trans,poly-cis-Undecaprenol; UDP-N-acetyl-alpha-D-muramoyl-L-alanyl-L-glutamate

The pathway described above: Peptidoglycan biosynthesis - Tropheryma whipplei TW08/27
KEGG pathway tws00550
Class: Metabolism > Glycan biosynthesis and metabolism

Peptidoglycan is a macromolecule made of long aminosugar strands cross-linked by short peptides. It forms the cell wall in bacteria surrounding the cytoplasmic membrane. The glycan strands are typically comprised of repeating N-acetylglucosamine (GlcNAc) and N-acetylmuramic acid (MurNAc) disaccharides. Each MurNAc is linked to a peptide of three to five amino acid residues. Disaccharide subunits are first assembled on the cytoplasmic side of the bacterial membrane on a polyisoprenoid anchor (lipid I and II). Polymerization of disaccharide subunits by transglycosylases and cross-linking of glycan strands by transpeptidases occur on the other side of the membrane. Bacterial cell wall biosynthesis inhibitors form a major class of antibiotics.

[Related pathways]
- D-Amino acid metabolism; Amino sugar and nucleotide sugar metabolism; Terpenoid backbone biosynthesis
